Methanobacterium_formicicum_DSM_3637 (FreilichLab/Supplementary_methanogenesis): Fructose and mannose metabolism
Organism: Methanobacterium formicicum DSM 3637
3 reactions and 3 genes.
The model file names no subsystems; reactions are grouped by the subsystem or pathway that their identifiers have in BiGG, VMH, KEGG or MetaCyc, so a group may be only a fragment of its pathway.

- D-mannose-6-phosphate ⇌ D-Mannose1-phosphate in the cytosol. D-Mannose 6-phosphate 1,6-phosphomutase (EC 5.4.2.8), encoded by MMP1077 or MMP1372.
- L-Fuculose1-phosphate ⇌ Glycerone-phosphate + L-Lactaldehyde in the cytosol. L-Fuculose-1-phosphate lactaldehyde-lyase (EC 4.1.2.17), encoded by MMP1187.
- beta-D-Fructose 2-phosphate + H2O → Phosphate + D-Fructose in the cytosol. Reaction Added from: gene association: original name:D-Fructose 2-phosphate phosphatase added from:Richards2016 - Genome-scale metabolic reconstruction of Methanococcus maripaludis (iMR539) (EC 3.1.3.-), no gene assigned.